Pentose phosphate pathway in Roseivirga pacifica
Subsystem of Fabibacter (bioasp/seed2lp), a genome-scale metabolic model of Roseivirga pacifica. It holds 12 reactions and 12 genes.
The model file names no subsystems; reactions are grouped by the subsystem or pathway that their identifiers have in BiGG, VMH, KEGG or MetaCyc, so a group may be only a fragment of its pathway.

reaction | equation | compartment | EC | gene rule | PMID
2-dehydro-3-deoxy-phosphogluconate aldolase | 2-Dehydro-3-deoxy-D-gluconate 6-phosphate -> Glyceraldehyde 3-phosphate + Pyruvate | cytosol | 4.1.2.55 | BMW98_RS00985 | -
Transaldolase | Glyceraldehyde 3-phosphate + Sedoheptulose 7-phosphate <-> D-Erythrose 4-phosphate + D-Fructose 6-phosphate | cytosol | 2.2.1.2 | fsa | -
Sedoheptulose 1,7-bisphosphate D-glyceraldehyde-3-phosphate-lyase | Sedoheptulose 1,7-bisphosphate <-> Dihydroxyacetone phosphate + D-Erythrose 4-phosphate | cytosol | 4.1.2.13 | fbaA | -
Transketolase | D-Erythrose 4-phosphate + D-Xylulose 5-phosphate <-> D-Fructose 6-phosphate + Glyceraldehyde 3-phosphate | cytosol | 2.2.1.1 | BMW98_RS13490 and BMW98_RS13495 | -
Transketolase | Alpha-D-Ribose 5-phosphate + D-Xylulose 5-phosphate <-> Glyceraldehyde 3-phosphate + Sedoheptulose 7-phosphate | cytosol | 2.2.1.1 | BMW98_RS13490 and BMW98_RS13495 | -
Phosphofructokinase (s7p) | ATP + Sedoheptulose 7-phosphate -> ADP + H+ + Sedoheptulose 1,7-bisphosphate | cytosol | 2.7.1.11 | pfkA | -
Beta-D-Glucose-6-phosphate NADP+ 1-oxoreductase | Nicotinamide adenine dinucleotide phosphate + Beta D glucose 6 phosphate -> 6-phospho-D-glucono-1,5-lactone + H+ + Nicotinamide adenine dinucleotide phosphate - reduced | cytosol | 1.1.1.49 | zwf | -
Glucose 6-phosphate dehydrogenase | D-Glucose 6-phosphate + Nicotinamide adenine dinucleotide phosphate <-> 6-phospho-D-glucono-1,5-lactone + H+ + Nicotinamide adenine dinucleotide phosphate - reduced | cytosol | 1.1.1.49 | zwf | -
6-phosphogluconolactonase | 6-phospho-D-glucono-1,5-lactone + H2O -> 6-Phospho-D-gluconate + H+ | cytosol | 3.1.1.31 | BMW98_RS00455 or WP_090258741.1 | -
Phosphogluconate dehydrogenase | 6-Phospho-D-gluconate + Nicotinamide adenine dinucleotide phosphate -> CO2 + Nicotinamide adenine dinucleotide phosphate - reduced + D-Ribulose 5-phosphate | cytosol | 1.1.1.44 | gndA | -
Ribulose 5-phosphate 3-epimerase | D-Ribulose 5-phosphate <-> D-Xylulose 5-phosphate | cytosol | 5.1.3.1 | rpe | -
Ribose-5-phosphate isomerase | Alpha-D-Ribose 5-phosphate <-> D-Ribulose 5-phosphate | cytosol | 5.3.1.6 | rpiB | -

Genes: BMW98_RS00985, fbaA, zwf, gndA, pfkA, BMW98_RS00455, WP_090258741.1, rpe, rpiB, fsa, BMW98_RS13490, BMW98_RS13495